A KEGG organism pathway
Organism: Desulfuromonas soudanensis (Prokaryotes > Bacteria > Thermodesulfobacteriota > Desulfuromonas)
The steps and any description are KEGG's general ones. This genome's genes are matched to them by orthology.

[Reaction sequence 1]
1) Nitrate => Nitrite. Nitrite + Acceptor + H2O <=> Nitrate + Reduced acceptor (R00798, EC 1.7.99.-). Catalysed by nitrate reductase (cytochrome): DSOUD_2379. Alternatively: 2 Ferrocytochrome + Nitrate <=> 2 Ferricytochrome + Nitrite + H2O (R03071, EC 1.9.6.1). Catalysed by nitrate reductase (cytochrome): DSOUD_2379.
2) Nitrite => Ammonia. Ammonia + 2 H2O + 6 Ferricytochrome c <=> Nitrite + 6 Ferrocytochrome c + 6 H+ (R05712, EC 1.7.2.2). Catalysed by nitrite reductase (cytochrome c-552): DSOUD_0150; cytochrome c nitrite reductase small subunit: nrfH (DSOUD_0151).

[Further reactions]
  Nitrogen => Ammonia. 16 ATP + Nitrogen + 8 Reduced ferredoxin + 8 H+ + 16 H2O <=> 16 Orthophosphate + 16 ADP + 8 Oxidized ferredoxin + 2 Ammonia + Hydrogen (R05185, EC 1.18.6.1). Catalysed by nitrogenase molybdenum-iron protein alpha chain: nifD (DSOUD_2561); nitrogenase iron protein NifH: nifH (DSOUD_2562); nitrogenase molybdenum-iron protein beta chain: nifK (DSOUD_2560).
  Hydroxylamine => Nitrite. Hydroxylamine + H2O + 4 Ferricytochrome c <=> Nitrite + 4 Ferrocytochrome c + 5 H+ (R10164, EC 1.7.2.6). Catalysed by hydroxylamine dehydrogenase: DSOUD_1989.

The pathway described above: Nitrogen cycle - Desulfuromonas soudanensis
KEGG pathway des01310
Class: Pathway map

[Modules complete in this genome]
  Nitrogen fixation, nitrogen => ammonia (M00175)
